Devosiaceae (asaldivar93/cobra): genome-scale metabolic model of an organism or community that the file does not name
File Deae.xml in the GitHub repository asaldivar93/cobra.

The model has 1338 reactions, 1209 metabolites and 2867 genes. Metabolites by compartment: cytosol 1063, extracellular 97, periplasm 45, intramembrane 4.
The model file names no subsystems; reactions are grouped by the subsystem or pathway that their identifiers have in BiGG, VMH, KEGG or MetaCyc, so a group may be only a fragment of its pathway.

Subsystems (reactions, genes):
- Reactions with no subsystem: 1108, 2597
- Transport: 124, 275
- Exchange and demand reactions: 106, 0

Biomass reaction _BIOMASS: 0.740409 Amino_Acids + 0.740409 FAME + 0.740409 Phospholipids + 0.740409 Intracellular_Metabolites + 0.740409 Cofactors + 0.740409 Peptidoglycan + 0.740409 RNA + 0.740409 DNA + 0.740409 Carbohydrates + 0.0063 ATP + 0.0063 H2O + 0.001 Nicotinamide adenine dinucleotide phosphate - reduced + 0.002 Nicotinamide adenine dinucleotide - reduced => biomass + 0.0063 ADP + 0.0063 Phosphate + 0.00774361 PROTON + 0.001 Nicotinamide adenine dinucleotide phosphate + 0.002 Nicotinamide adenine dinucleotide